Nostoc-punctiforme (paromita98/RECONSTRUCTION-OF-GENOME-SCALE-METABOLIC-MODEL): thiamine diphosphate biosynthesis IV (eukaryotes)
Organism: Nostoc punctiforme
4 reactions.

1. ATP:thiamine diphosphotransferase (rxn00440_c0), EC 2.7.6.2
   ATP + Thiamin → H+ + TPP + AMP  (cytosol)

2. ATP:thiamine-diphosphate phosphotransferase (rxn00437_c0), EC 2.7.6.2
   TPP + ATP → ADP + Thiamin triphosphate  (cytosol)

3. 2-methyl-4-amino-5-hydroxymethylpyrimidine-diphosphate:4-methyl-5-(2-phosphoethyl)-thiazole 2-methyl-4-aminopyridine-5-methenyltransferase (rxn02305_c0), EC 2.5.1.3
   4-Methyl-5--2-phosphoethyl-thiazole + 4-Amino-2-methyl-5-diphosphomethylpyrimidine → PPi + Thiamine phosphate  (cytosol)

4. thiamine-phosphate diphosphorylase (rxn23042_c0), EC 2.5.1.3
   H+ + 4-Amino-2-methyl-5-diphosphomethylpyrimidine + 2-(2-Carboxy-4-methylthiazol-5-yl)ethyl phosphate → PPi + CO2 + Thiamine phosphate  (cytosol)